# Flagellar assembly - Staphylococcus aureus subsp. aureus Mu3 (MRSA/hetero-VISA)
KEGG pathway saw02040
Organism: Staphylococcus aureus subsp. aureus Mu3 (MRSA/hetero-VISA) (Prokaryotes > Bacteria > Bacilli > Staphylococcus)
Derived from the reference map by orthology, which does not show that the pathway is active here.
Class: Cellular Processes > Cell motility

Genes:
* SAHV_2398: hypothetical protein [K02424]
* sigA (SAHV_1548): RNA polymerase sigma factor [K03086]
